One subsystem of AGORA2 Lactobacillus johnsonii ATCC 33200, a genome-scale metabolic model of Lactobacillus johnsonii ATCC 33200, version 2.01: 6 reactions and 5 genes.
Reactions are grouped by the subsystem they have in other AGORA2 strains.

1. Erythrose 4-phosphate dehydrogenase, EC 1.2.1.72
   D-Erythrose 4-phosphate + H2O + NAD+ <-> 4-Phospho-D-erythronate + 2 H+ + NADH  (cytoplasm)
   Genes: 525330.3.549.peg

2. Pyridoxamine Kinase, EC 2.7.1.35
   ATP + Pyridoxamine -> ADP + H+ + Pyridoxamine 5-phosphate  (cytoplasm)
   Genes: FC22_RS02315

3. Pyridoxamine 5-Phosphate Oxidase, EC 1.4.3.5
   H2O + O2 + Pyridoxamine 5-phosphate -> Hydrogen peroxide + Ammonium + Pyridoxal 5-phosphate  (cytoplasm)
   Genes: FC22_RS04810 or WP_004895383.1

4. Pyridoxal Kinase, EC 2.7.1.35
   ATP + Pyridoxal -> ADP + H+ + Pyridoxal 5-phosphate  (cytoplasm)
   Genes: 525330.3.286_11.peg

5. Pyridoxine Kinase, EC 2.7.1.35
   ATP + Pyridoxine -> ADP + H+ + Pyridoxine 5-phosphate  (cytoplasm)
   Genes: FC22_RS02315

6. pyridoxine 5-phosphate oxidase (anaerboic, EC 1.4.3.5
   NAD+ + Pyridoxine 5-phosphate -> H+ + NADH + Pyridoxal 5-phosphate  (cytoplasm)

Subsystem: Vitamin B6 metabolism